# Metabolic pathways - Gasterosteus aculeatus (three-spined stickleback) (part 2 of 14)
KEGG pathway gat01100
Organism: Gasterosteus aculeatus (three-spined stickleback) (Eukaryotes > Animals > Fishes > other Teleostei)
Projected from a reference pathway through KEGG orthologs, so not all of it need apply to this organism.

## Pentose phosphate pathway (Pentose phosphate cycle) (module M00004, complete in this genome)
3. 6-Phospho-D-gluconate <=> D-Ribulose 5-phosphate. 6-Phospho-D-gluconate + NADP+ <=> D-Ribulose 5-phosphate + CO2 + NADPH + H+ (R01528, EC 1.1.1.44). Catalysed by 6-phosphogluconate dehydrogenase: pgd (120829814). Alternatively: 6-Phospho-D-gluconate + NAD+ <=> D-Ribulose 5-phosphate + CO2 + NADH + H+ (R10221, EC 1.1.1.343). Catalysed by 6-phosphogluconate dehydrogenase: pgd.
4. D-Ribulose 5-phosphate <=> D-Xylulose 5-phosphate (R01529, EC 5.1.3.1). Catalysed by ribulose-phosphate 3-epimerase: rpe (120834445).
5. From the product of step 3: D-Ribulose 5-phosphate <=> D-Ribose 5-phosphate. D-Ribose 5-phosphate <=> D-Ribulose 5-phosphate (R01056, EC 5.3.1.6). Catalysed by ribose 5-phosphate isomerase A: rpia (120832490).
6. D-Ribose 5-phosphate + D-Xylulose 5-phosphate <=> Sedoheptulose 7-phosphate + D-Glyceraldehyde 3-phosphate. Sedoheptulose 7-phosphate + D-Glyceraldehyde 3-phosphate <=> D-Ribose 5-phosphate + D-Xylulose 5-phosphate (R01641, EC 2.2.1.1). Catalysed by transketolase: tktb (120829061), 120829874, 120835810.
7. Sedoheptulose 7-phosphate + D-Glyceraldehyde 3-phosphate <=> D-Erythrose 4-phosphate + D-Fructose 6-phosphate (R08575, EC 2.2.1.2). Catalysed by transaldolase: taldo1 (120831277).
8. D-Erythrose 4-phosphate + D-Xylulose 5-phosphate <=> D-Fructose 6-phosphate + D-Glyceraldehyde 3-phosphate. D-Fructose 6-phosphate + D-Glyceraldehyde 3-phosphate <=> D-Erythrose 4-phosphate + D-Xylulose 5-phosphate (R01067, EC 2.2.1.1). Catalysed by transketolase: tktb, 120829874, 120835810.
9. D-Fructose 6-phosphate <=> alpha-D-Glucose 6-phosphate. alpha-D-Glucose 6-phosphate <=> D-Fructose 6-phosphate (R13199, EC 5.3.1.9). Catalysed by glucose-6-phosphate isomerase: gpia (120809619), gpib (120811047).
10. alpha-D-Glucose 6-phosphate <=> beta-D-Glucose 6-phosphate (R02739, EC 5.3.1.9). Catalysed by glucose-6-phosphate isomerase: gpia, gpib.

## Glycolysis (Embden-Meyerhof pathway), glucose => pyruvate (module M00001, complete in this genome)
1. alpha-D-Glucose <=> alpha-D-Glucose 6-phosphate. ATP + alpha-D-Glucose <=> ADP + alpha-D-Glucose 6-phosphate (R01786, EC 2.7.1.1, 2.7.1.2). Catalysed by hexokinase: 120821855, 120824663, hk2 (120830921), 120834924, 120834929; glucokinase: gck (120830946). Alternatively: alpha-D-Glucose + ADP <=> alpha-D-Glucose 6-phosphate + AMP (R09085, EC 2.7.1.147). Catalysed by ADP-dependent glucokinase: adpgk (120809336), adpgk2 (120831602).
2. alpha-D-Glucose 6-phosphate <=> D-Fructose 6-phosphate. Reaction R13199 (gpia, gpib), as in step 9 of module M00004.
3. D-Fructose 6-phosphate <=> D-Fructose 1,6-bisphosphate. ATP + D-Fructose 6-phosphate <=> ADP + D-Fructose 1,6-bisphosphate (R00756, EC 2.7.1.11). Catalysed by 6-phosphofructokinase 1: pfkpa (120811533), 120815560, 120829414, pfkla (120834200), pfkmb (120835750).
4. D-Fructose 1,6-bisphosphate <=> Glycerone phosphate + D-Glyceraldehyde 3-phosphate (R01068, EC 4.1.2.13). Catalysed by fructose-bisphosphate aldolase, class I: aldob (120817094), aldoab (120819114), aldocb (120821372), aldoca (120827748), 120828253.
5. Glycerone phosphate <=> D-Glyceraldehyde 3-phosphate. D-Glyceraldehyde 3-phosphate <=> Glycerone phosphate (R01015, EC 5.3.1.1). Catalysed by triosephosphate isomerase (TIM): tpi1b (120810867).
6. D-Glyceraldehyde 3-phosphate <=> 3-Phospho-D-glyceroyl phosphate. D-Glyceraldehyde 3-phosphate + Orthophosphate + NAD+ <=> 3-Phospho-D-glyceroyl phosphate + NADH + H+ (R01061, EC 1.2.1.12). Catalysed by glyceraldehyde 3-phosphate dehydrogenase (phosphorylating): gapdh (120810856), 120826999; glyceraldehyde-3-phosphate dehydrogenase (phosphorylating), spermatogenic: gapdhs (120810479).
7. 3-Phospho-D-glyceroyl phosphate <=> 3-Phospho-D-glycerate. ATP + 3-Phospho-D-glycerate <=> ADP + 3-Phospho-D-glyceroyl phosphate (R01512, EC 2.7.2.3). Catalysed by phosphoglycerate kinase: pgk1 (120821902).
8. 3-Phospho-D-glycerate <=> 2-Phospho-D-glycerate. 2-Phospho-D-glycerate <=> 3-Phospho-D-glycerate (R01518, EC 5.4.2.11). Catalysed by 2,3-bisphosphoglycerate-dependent phosphoglycerate mutase: 120820691, pgam1b (120824818), pgam2 (120832078); bisphosphoglycerate/phosphoglycerate mutase: bpgm (120809117).
9. 2-Phospho-D-glycerate <=> Phosphoenolpyruvate. 2-Phospho-D-glycerate <=> Phosphoenolpyruvate + H2O (R00658, EC 4.2.1.11). Catalysed by enolase 1/2/3: 120810829, eno3 (120822742), 120826802, eno1a (120829021), eno1b (120835000); enolase 4: eno4 (120820973).
10. Phosphoenolpyruvate <=> Pyruvate. ATP + Pyruvate <=> ADP + Phosphoenolpyruvate (R00200, EC 2.7.1.40). Catalysed by pyruvate kinase: pkmb (120809478), pklr (120810780), pkma (120831783).

## O-glycan biosynthesis, mannose type (core M3) (module M00872, complete in this genome)
1. Dolichyl phosphate D-mannose + [Protein]-L-serine <=> (Man)1 (Ser/Thr)1. Dolichyl phosphate D-mannose + [Protein]-L-serine <=> Dolichyl phosphate + G13027 (R07620, EC 2.4.1.109). Catalysed by dolichyl-phosphate-mannose-protein mannosyltransferase: pomt1 (120831034), pomt2 (120832527).
2. (Man)1 (Ser/Thr)1 <=> (GlcNAc)1 (Man)1 (Ser/Thr)1. UDP-N-acetyl-D-glucosamine + G13027 <=> UDP + G13087 (R11407, EC 2.4.1.312). Catalysed by protein O-mannose beta-1,4-N-acetylglucosaminyltransferase: pomgnt2 (120810019).
3. (GlcNAc)1 (Man)1 (Ser/Thr)1 <=> O-mannose core M3. G13087 + UDP-N-acetyl-D-galactosamine <=> O-mannose core M3 + UDP (R12292, EC 2.4.1.313). Catalysed by beta-1,3-N-acetylgalactosaminyltransferase 2: b3galnt2 (120820346).
4. O-mannose core M3 <=> Phospho-core M3. O-mannose core M3 + ATP <=> Phospho-core M3 + ADP (R12293, EC 2.7.1.183). Catalysed by glycoprotein-mannosyl O6-kinase: pomk (120831507).
5. New starting compound: CTP + D-Ribitol 5-phosphate <=> CDP-ribitol. CTP + D-Ribitol 5-phosphate <=> Diphosphate + CDP-ribitol (R02921, EC 2.7.7.40). Catalysed by D-ribitol-5-phosphate cytidylyltransferase: crppa (120810732).
6. CDP-ribitol + Phospho-core M3 <=> (GalNAc)1 (GlcNAc)1 (Man)1 (Rib-ol)1 (P)2 (Ser/Thr)1. Phospho-core M3 + CDP-ribitol <=> G13093 + CMP (R12294, EC 2.7.8.-). Catalysed by fukutin: fktn (120831727).
7. (GalNAc)1 (GlcNAc)1 (Man)1 (Rib-ol)1 (P)2 (Ser/Thr)1 <=> (GalNAc)1 (GlcNAc)1 (Man)1 (Rib-ol)2 (P)3 (Ser/Thr)1. G13093 + CDP-ribitol <=> G13094 + CMP (R12295, EC 2.7.8.-). Catalysed by fukutin-related protein: 120817884.
8. (GalNAc)1 (GlcNAc)1 (Man)1 (Rib-ol)2 (P)3 (Ser/Thr)1 <=> (GalNAc)1 (GlcNAc)1 (Man)1 (Rib-ol)2 (Xyl)1 (P)3 (Ser/Thr)1. UDP-D-xylose + G13094 <=> UDP + G13095 (R12244, EC 2.4.2.61). Catalysed by alpha-dystroglycan beta1,4-xylosyltransferase: 120808735, 120812786.
9. (GalNAc)1 (GlcNAc)1 (Man)1 (Rib-ol)2 (Xyl)1 (P)3 (Ser/Thr)1 <=> (GalNAc)1 (GlcA)1 (GlcNAc)1 (Man)1 (Rib-ol)2 (Xyl)1 (P)3 (Ser/Thr)1. G13095 + UDP-D-glucuronate <=> G13096 + UDP (R12296, EC 2.4.1.-). Catalysed by beta-1,4-glucuronyltransferase 1: b4gat1 (120821255).
10. (GalNAc)1 (GlcA)1 (GlcNAc)1 (Man)1 (Rib-ol)2 (Xyl)1 (P)3 (Ser/Thr)1 <=> (GalNAc)1 (GlcA)1 (GlcNAc)1 (Man)1 (Rib-ol)2 (Xyl)2 (P)3 (Ser/Thr)1. G13096 + UDP-D-xylose <=> G13097 + UDP (R12297, EC 2.4.2.-). Catalysed by glycosyltransferase-like protein LARGE: large2 (120809118), large1 (120817297).
11. (GalNAc)1 (GlcA)1 (GlcNAc)1 (Man)1 (Rib-ol)2 (Xyl)2 (P)3 (Ser/Thr)1 <=> (GalNAc)1 (GlcA)2 (GlcNAc)1 (Man)1 (Rib-ol)2 (Xyl)2 (P)3 (Ser/Thr)1. G13097 + UDP-D-glucuronate <=> G13098 + UDP (R12298, EC 2.4.1.-). Catalysed by glycosyltransferase-like protein LARGE: large2, large1.

## Lysine degradation, lysine => saccharopine => acetoacetyl-CoA (module M00032, complete in this genome)
1. L-Lysine <=> N6-(L-1,3-Dicarboxypropyl)-L-lysine. N6-(L-1,3-Dicarboxypropyl)-L-lysine + NADP+ + H2O <=> L-Lysine + 2-Oxoglutarate + NADPH + H+ (R00716, EC 1.5.1.8). Catalysed by alpha-aminoadipic semialdehyde synthase: aass (120808988).
2. N6-(L-1,3-Dicarboxypropyl)-L-lysine <=> L-2-Aminoadipate 6-semialdehyde. N6-(L-1,3-Dicarboxypropyl)-L-lysine + NAD+ + H2O <=> L-Glutamate + L-2-Aminoadipate 6-semialdehyde + NADH + H+ (R02313, EC 1.5.1.9). Catalysed by alpha-aminoadipic semialdehyde synthase: aass.
3. L-2-Aminoadipate 6-semialdehyde <=> L-2-Aminoadipate. L-2-Aminoadipate 6-semialdehyde + NAD+ + H2O <=> L-2-Aminoadipate + NADH + H+ (R03102, EC 1.2.1.31). Catalysed by aldehyde dehydrogenase family 7 member A1: aldh7a1 (120823954). Alternatively: L-2-Aminoadipate 6-semialdehyde + NADP+ + H2O <=> L-2-Aminoadipate + NADPH + H+ (R03103, EC 1.2.1.31). Catalysed by aldehyde dehydrogenase family 7 member A1: aldh7a1.
4. L-2-Aminoadipate <=> 2-Oxoadipate. L-2-Aminoadipate + 2-Oxoglutarate <=> 2-Oxoadipate + L-Glutamate (R01939, EC 2.6.1.39). Catalysed by kynurenine/2-aminoadipate aminotransferase: aadat (120821257).
5. 2-Oxoadipate + Enzyme N6-(lipoyl)lysine => [Dihydrolipoyllysine-residue succinyltransferase] S-glutaryldihydrolipoyllysine. 2-Oxoadipate + Enzyme N6-(lipoyl)lysine <=> [Dihydrolipoyllysine-residue succinyltransferase] S-glutaryldihydrolipoyllysine + CO2 (R01940, EC 1.2.4.-). Catalysed by 2-oxoadipate dehydrogenase E1 component: dhtkd1 (120809782). Alternatively: 2-Oxoadipate + Thiamin diphosphate <=> 4-Carboxy-1-hydroxybutyryl-ThPP + CO2 (R13166, EC 1.2.4.-). Catalysed by 2-oxoadipate dehydrogenase E1 component: dhtkd1. Then: 4-Carboxy-1-hydroxybutyryl-ThPP + Enzyme N6-(lipoyl)lysine <=> [Dihydrolipoyllysine-residue succinyltransferase] S-glutaryldihydrolipoyllysine + Thiamin diphosphate (R13167, EC 1.2.4.-). Catalysed by 2-oxoadipate dehydrogenase E1 component: dhtkd1.
6. [Dihydrolipoyllysine-residue succinyltransferase] S-glutaryldihydrolipoyllysine => Glutaryl-CoA. Glutaryl-CoA + Enzyme N6-(dihydrolipoyl)lysine <=> CoA + [Dihydrolipoyllysine-residue succinyltransferase] S-glutaryldihydrolipoyllysine (R02571, EC 2.3.1.61). Catalysed by 2-oxoglutarate dehydrogenase E2 component (dihydrolipoamide succinyltransferase): 120807980, dlst (120832893).
Alternative to steps 5-6: 2-Oxoadipate <=> Glutaryl-CoA. 2-Oxoadipate + CoA + NAD+ <=> Glutaryl-CoA + CO2 + NADH + H+ (R01933, EC 1.2.1.-). Catalysed by dihydrolipoyl dehydrogenase: dldh (120808593); 2-oxoglutarate dehydrogenase E2 component (dihydrolipoamide succinyltransferase): 120807980, dlst; 2-oxoadipate dehydrogenase E1 component: dhtkd1.
7. New starting compound: Enzyme N6-(dihydrolipoyl)lysine <=> Enzyme N6-(lipoyl)lysine. Enzyme N6-(dihydrolipoyl)lysine + NAD+ <=> Enzyme N6-(lipoyl)lysine + NADH + H+ (R07618, EC 1.8.1.4). Catalysed by dihydrolipoyl dehydrogenase: dldh.
8. From the product of step 6: Glutaryl-CoA <=> Crotonoyl-CoA. Glutaryl-CoA + Electron-transferring flavoprotein <=> Crotonoyl-CoA + Reduced electron-transferring flavoprotein + CO2 (R02488, EC 1.3.8.6). Catalysed by glutaryl-CoA dehydrogenase: gcdha (120824791), gcdhb (120828186).
9. Crotonoyl-CoA <=> (S)-3-Hydroxybutanoyl-CoA. Reaction R03026 (echs1, ehhadh, hadhab), as in step 26 of module M00087.
10. (S)-3-Hydroxybutanoyl-CoA <=> Acetoacetyl-CoA. Reaction R01975 (hadh, ehhadh), as in step 27 of module M00087.

## Methionine salvage pathway (module M00034, complete in this genome)
1. L-Methionine <=> S-Adenosyl-L-methionine. Orthophosphate + Diphosphate + S-Adenosyl-L-methionine <=> ATP + L-Methionine + H2O (R00177, EC 2.5.1.6). Catalysed by S-adenosylmethionine synthetase: 120819597, mat1a (120820379), mat2ab (120830681), mat2al (120831740), mat2aa (120832263).
2. S-Adenosyl-L-methionine <=> S-Adenosylmethioninamine. S-Adenosyl-L-methionine + H+ <=> S-Adenosylmethioninamine + CO2 (R00178, EC 4.1.1.50). Catalysed by S-adenosylmethionine decarboxylase: amd1 (120808515).
3. S-Adenosylmethioninamine <=> 5'-Methylthioadenosine. S-Adenosylmethioninamine + Putrescine <=> 5'-Methylthioadenosine + Spermidine (R01920, EC 2.5.1.16). Catalysed by spermidine synthase: srm (120829521).
4. 5'-Methylthioadenosine <=> 5-Methylthio-D-ribose. Reaction R01401. No gene is listed for this step.
5. 5-Methylthio-D-ribose <=> S-Methyl-5-thio-D-ribose 1-phosphate. Reaction R04143. No gene is listed for this step.
Alternative to steps 4-5: 5'-Methylthioadenosine <=> S-Methyl-5-thio-D-ribose 1-phosphate. 5'-Methylthioadenosine + Orthophosphate <=> Adenine + S-Methyl-5-thio-D-ribose 1-phosphate (R01402, EC 2.4.2.28). Catalysed by 5'-methylthioadenosine phosphorylase: 120825580; purine-nucleoside/S-methyl-5'-thioadenosine phosphorylase / adenosine deaminase: lacc1 (120833507).
6. S-Methyl-5-thio-D-ribose 1-phosphate <=> S-Methyl-5-thio-D-ribulose 1-phosphate (R04420, EC 5.3.1.23). Catalysed by methylthioribose-1-phosphate isomerase: mri1 (120824805).
7. S-Methyl-5-thio-D-ribulose 1-phosphate <=> 2,3-Diketo-5-methylthiopentyl-1-phosphate. S-Methyl-5-thio-D-ribulose 1-phosphate <=> 2,3-Diketo-5-methylthiopentyl-1-phosphate + H2O (R07392, EC 4.2.1.109). Catalysed by methylthioribulose-1-phosphate dehydratase: 120807763.
8. 2,3-Diketo-5-methylthiopentyl-1-phosphate <=> 2-Hydroxy-3-keto-5-methylthiopentenyl-1-phosphate. Reaction R07393. No gene is listed for this step.
9. 2-Hydroxy-3-keto-5-methylthiopentenyl-1-phosphate <=> 1,2-Dihydroxy-5-(methylthio)pent-1-en-3-one. Reaction R07394. No gene is listed for this step.
Alternative to steps 8-9: 2,3-Diketo-5-methylthiopentyl-1-phosphate <=> 1,2-Dihydroxy-5-(methylthio)pent-1-en-3-one. 2,3-Diketo-5-methylthiopentyl-1-phosphate + H2O <=> 1,2-Dihydroxy-5-(methylthio)pent-1-en-3-one + Orthophosphate (R07395, EC 3.1.3.77). Catalysed by enolase-phosphatase E1: enoph1 (120831761).
10. 1,2-Dihydroxy-5-(methylthio)pent-1-en-3-one <=> 4-Methylthio-2-oxobutanoic acid. 1,2-Dihydroxy-5-(methylthio)pent-1-en-3-one + Oxygen <=> 4-Methylthio-2-oxobutanoic acid + Formate (R07364, EC 1.13.11.54). Catalysed by 1,2-dihydroxy-3-keto-5-methylthiopentene dioxygenase: adi1 (120832691).
11. 4-Methylthio-2-oxobutanoic acid <=> L-Methionine. 4-Methylthio-2-oxobutanoic acid + L-Glutamate <=> L-Methionine + 2-Oxoglutarate (R07396, EC 2.6.1.5). Catalysed by tyrosine aminotransferase: tat (120808622).

## Leucine degradation, leucine => acetoacetate + acetyl-CoA (module M00036, complete in this genome)
1. L-Leucine <=> 4-Methyl-2-oxopentanoate. L-Leucine + 2-Oxoglutarate <=> 4-Methyl-2-oxopentanoate + L-Glutamate (R01090, EC 2.6.1.42). Catalysed by branched-chain amino acid aminotransferase: bcat1 (120817127), bcat2 (120827440).
2. 4-Methyl-2-oxopentanoate + Enzyme N6-(lipoyl)lysine => [Dihydrolipoyllysine-residue (2-methylpropanoyl)transferase] S-(3-methylbutanoyl)dihydrolipoyllysine. 4-Methyl-2-oxopentanoate + Thiamin diphosphate <=> 3-Methyl-1-hydroxybutyl-ThPP + CO2 (R07601, EC 1.2.4.4). Catalysed by 2-oxoisovalerate dehydrogenase E1 component subunit alpha: bckdha (120819376); 2-oxoisovalerate dehydrogenase E1 component subunit beta: bckdhb (120810771). Then: 3-Methyl-1-hydroxybutyl-ThPP + Enzyme N6-(lipoyl)lysine <=> [Dihydrolipoyllysine-residue (2-methylpropanoyl)transferase] S-(3-methylbutanoyl)dihydrolipoyllysine + Thiamin diphosphate (R07602, EC 1.2.4.4). Catalysed by 2-oxoisovalerate dehydrogenase E1 component subunit alpha: bckdha; 2-oxoisovalerate dehydrogenase E1 component subunit beta: bckdhb.
3. [Dihydrolipoyllysine-residue (2-methylpropanoyl)transferase] S-(3-methylbutanoyl)dihydrolipoyllysine <=> 3-Methylbutanoyl-CoA + Enzyme N6-(dihydrolipoyl)lysine. 3-Methylbutanoyl-CoA + Enzyme N6-(dihydrolipoyl)lysine <=> CoA + [Dihydrolipoyllysine-residue (2-methylpropanoyl)transferase] S-(3-methylbutanoyl)dihydrolipoyllysine (R04097, EC 2.3.1.168). Catalysed by 2-oxoisovalerate dehydrogenase E2 component (dihydrolipoyl transacylase): dbt (120823411).
4. Enzyme N6-(dihydrolipoyl)lysine <=> Enzyme N6-(lipoyl)lysine. Reaction R07618 (dldh), as in step 7 of module M00032.
5. From the product of step 3: 3-Methylbutanoyl-CoA <=> 3-Methylcrotonyl-CoA. 3-Methylbutanoyl-CoA + FAD <=> 3-Methylcrotonyl-CoA + FADH2 (R04095, EC 1.3.8.4, 1.3.8.7). Catalysed by acyl-CoA dehydrogenase: acadm; isovaleryl-CoA dehydrogenase: ivd (120832825).
6. 3-Methylcrotonyl-CoA <=> 3-Methylglutaconyl-CoA. ATP + 3-Methylcrotonyl-CoA + HCO3- <=> ADP + Orthophosphate + 3-Methylglutaconyl-CoA (R04138, EC 6.4.1.4). Catalysed by 3-methylcrotonyl-CoA carboxylase alpha subunit: mccc1 (120823572); 3-methylcrotonyl-CoA carboxylase beta subunit: si:ch211-198n5.11 (120823502), mccc2 (120830596).
7. 3-Methylglutaconyl-CoA <=> (S)-3-Hydroxy-3-methylglutaryl-CoA. (S)-3-Hydroxy-3-methylglutaryl-CoA <=> 3-Methylglutaconyl-CoA + H2O (R02085, EC 4.2.1.18). Catalysed by methylglutaconyl-CoA hydratase: auh (120831895).
8. (S)-3-Hydroxy-3-methylglutaryl-CoA <=> Acetoacetate. (S)-3-Hydroxy-3-methylglutaryl-CoA <=> Acetyl-CoA + Acetoacetate (R01360, EC 4.1.3.4). Catalysed by hydroxymethylglutaryl-CoA lyase: hmgcll1 (120820294), hmgcl (120832876).

## Gluconeogenesis, oxaloacetate => fructose-6P (module M00003, complete in this genome)
1. Oxaloacetate <=> Phosphoenolpyruvate. GTP + Oxaloacetate <=> GDP + Phosphoenolpyruvate + CO2 (R00431, EC 4.1.1.32). Catalysed by phosphoenolpyruvate carboxykinase (GTP): 120811659, pck1 (120835570). Alternatively: ITP + Oxaloacetate <=> IDP + Phosphoenolpyruvate + CO2 (R00726, EC 4.1.1.32). Catalysed by phosphoenolpyruvate carboxykinase (GTP): 120811659, pck1.
2. Phosphoenolpyruvate <=> 2-Phospho-D-glycerate. Reaction R00658 (120810829, eno3, 120826802, eno1a, eno1b, eno4), as in step 9 of module M00001.
3. 2-Phospho-D-glycerate <=> 3-Phospho-D-glycerate. Reaction R01518 (120820691, pgam1b, pgam2, bpgm), as in step 8 of module M00001.
4. 3-Phospho-D-glycerate <=> 3-Phospho-D-glyceroyl phosphate. Reaction R01512 (pgk1), as in step 7 of module M00001.
5. 3-Phospho-D-glyceroyl phosphate <=> D-Glyceraldehyde 3-phosphate. Reaction R01061 (gapdh, 120826999, gapdhs), as in step 6 of module M00001.
6. D-Glyceraldehyde 3-phosphate <=> Glycerone phosphate. Reaction R01015 (tpi1b), as in step 5 of module M00001.
7. Glycerone phosphate + D-Glyceraldehyde 3-phosphate <=> D-Fructose 1,6-bisphosphate. Reaction R01068 (aldob, aldoab, aldocb, aldoca, 120828253), as in step 4 of module M00001.
8. D-Fructose 1,6-bisphosphate <=> D-Fructose 6-phosphate. D-Fructose 1,6-bisphosphate + H2O <=> D-Fructose 6-phosphate + Orthophosphate (R00762, EC 3.1.3.11). Catalysed by fructose-1,6-bisphosphatase I: fbp2 (120830269), 120830274, 120832018.

## Adenine ribonucleotide degradation, AMP => Urate (module M00958, complete in this genome)
1. AMP <=> IMP. AMP + H2O <=> IMP + Ammonia (R00181, EC 3.5.4.6). Catalysed by AMP deaminase: 120808755, ampd3a (120813123), ampd2b (120829503), ampd1 (120829718), 120834877.
2. IMP <=> Inosine. IMP + H2O <=> Inosine + Orthophosphate (R01126, EC 3.1.3.5). Catalysed by 5'-nucleotidase: 120807957, 120809249, 120819171, 120820486, nt5c2b (120825128), nt5c1aa (120825965), 120832250, 120832575, 120833177; 5'-nucleotidase: nt5e (120807721).
3. From the substrate of step 1: AMP <=> Adenosine. AMP + H2O <=> Adenosine + Orthophosphate (R00183, EC 3.1.3.5). Catalysed by 5'-nucleotidase: 120807957, 120809249, 120819171, 120820486, nt5c2b, nt5c1aa, 120832250, 120832575, 120833177; 5'-nucleotidase: nt5e.
4. Adenosine <=> Inosine. Adenosine + H2O <=> Inosine + Ammonia (R01560, EC 3.5.4.4). Catalysed by adenosine deaminase: ada (120829291); purine-nucleoside/S-methyl-5'-thioadenosine phosphorylase / adenosine deaminase: lacc1; adenosine deaminase CECR1: ada2a (120809521), ada2b (120817710).
5. Inosine <=> Hypoxanthine. Inosine + Orthophosphate <=> Hypoxanthine + alpha-D-Ribose 1-phosphate (R01863, EC 2.4.2.1). Catalysed by purine-nucleoside phosphorylase: pnp6 (120809371), pnp5b (120815602), pnp5a (120821266), pnp4a (120835243); purine-nucleoside/S-methyl-5'-thioadenosine phosphorylase / adenosine deaminase: lacc1.
6. Hypoxanthine <=> Xanthine. Hypoxanthine + NAD+ + H2O <=> Xanthine + NADH + H+ (R01768, EC 1.17.1.4). Catalysed by xanthine dehydrogenase/oxidase: 120817414. Alternatively: Hypoxanthine + Oxygen + H2O <=> Xanthine + Hydrogen peroxide (R01769, EC 1.17.3.2). Catalysed by xanthine dehydrogenase/oxidase: 120817414.
7. Xanthine <=> Urate. Xanthine + NAD+ + H2O <=> Urate + NADH + H+ (R02103, EC 1.17.1.4). Catalysed by xanthine dehydrogenase/oxidase: 120817414. Alternatively: Xanthine + H2O + Oxygen <=> Urate + Hydrogen peroxide (R02107, EC 1.17.3.2). Catalysed by xanthine dehydrogenase/oxidase: 120817414.

## Deoxyribonucleotide biosynthesis, ADP/GDP/CDP/UDP => dATP/dGTP/dCTP/dUTP (module M00053, complete in this genome)
1. ADP <=> dADP. dADP + Thioredoxin disulfide + H2O <=> Thioredoxin + ADP (R02017, EC 1.17.4.1). Catalysed by ribonucleoside-diphosphate reductase subunit M1: 120808701, 120822018; ribonucleoside-diphosphate reductase subunit M2: 120815243, 120815250, rrm2b (120826239).
2. dADP <=> dATP. ATP + dADP <=> ADP + dATP (R01137, EC 2.7.4.6). Catalysed by nucleoside-diphosphate kinase: nme6 (120808126), 120819550, nme7 (120824047), nme4 (120827514), nme3 (120827933); adenylate/nucleoside-diphosphate kinase: ak9 (120807900).
3. New starting compound: GDP <=> dGDP. dGDP + Thioredoxin disulfide + H2O <=> GDP + Thioredoxin (R02019, EC 1.17.4.1). Catalysed by ribonucleoside-diphosphate reductase subunit M1: 120808701, 120822018; ribonucleoside-diphosphate reductase subunit M2: 120815243, 120815250, rrm2b.
4. dGDP <=> dGTP. ATP + dGDP <=> ADP + dGTP (R01857, EC 2.7.4.6). Catalysed by nucleoside-diphosphate kinase: nme6, 120819550, nme7, nme4, nme3; adenylate/nucleoside-diphosphate kinase: ak9.
5. New starting compound: CDP <=> dCDP. dCDP + Thioredoxin disulfide + H2O <=> Thioredoxin + CDP (R02024, EC 1.17.4.1). Catalysed by ribonucleoside-diphosphate reductase subunit M1: 120808701, 120822018; ribonucleoside-diphosphate reductase subunit M2: 120815243, 120815250, rrm2b.
6. dCDP <=> dCTP. ATP + dCDP <=> ADP + dCTP (R02326, EC 2.7.4.6). Catalysed by nucleoside-diphosphate kinase: nme6, 120819550, nme7, nme4, nme3; adenylate/nucleoside-diphosphate kinase: ak9.
7. New starting compound: UDP <=> dUDP. dUDP + Thioredoxin disulfide + H2O <=> Thioredoxin + UDP (R02018, EC 1.17.4.1). Catalysed by ribonucleoside-diphosphate reductase subunit M1: 120808701, 120822018; ribonucleoside-diphosphate reductase subunit M2: 120815243, 120815250, rrm2b.
8. dUDP <=> dUTP. ATP + dUDP <=> ADP + dUTP (R02331, EC 2.7.4.6). Catalysed by nucleoside-diphosphate kinase: nme6, 120819550, nme7, nme4, nme3; adenylate/nucleoside-diphosphate kinase: ak9.

## Citrate cycle, first carbon oxidation, oxaloacetate => 2-oxoglutarate (module M00010, complete in this genome)
1. Oxaloacetate + Acetyl-CoA <=> Citrate. Citrate + CoA <=> Acetyl-CoA + H2O + Oxaloacetate (R00351, EC 2.3.3.1). Catalysed by citrate synthase: cs (120829756).
2. Citrate <=> Isocitrate. Citrate <=> cis-Aconitate + H2O (R01325, EC 4.2.1.3). Catalysed by aconitate hydratase: aco2 (120819866), aco1 (120821601), 120828389. Then: Isocitrate <=> cis-Aconitate + H2O (R01900, EC 4.2.1.3). Catalysed by aconitate hydratase: aco2, aco1, 120828389. Alternatively: Citrate <=> Isocitrate (R01324, EC 4.2.1.3). Catalysed by aconitate hydratase: aco2, aco1, 120828389.
3. Isocitrate <=> 2-Oxoglutarate. Isocitrate + NADP+ <=> Oxalosuccinate + NADPH + H+ (R01899, EC 1.1.1.42). Catalysed by isocitrate dehydrogenase: 120808420, 120809001, 120812579, idh1 (120833921). Then: Oxalosuccinate <=> 2-Oxoglutarate + CO2 (R00268, EC 1.1.1.42). Catalysed by isocitrate dehydrogenase: 120808420, 120809001, 120812579, idh1. Alternatively: Isocitrate + NADP+ <=> 2-Oxoglutarate + CO2 + NADPH + H+ (R00267, EC 1.1.1.42). Catalysed by isocitrate dehydrogenase: 120808420, 120809001, 120812579, idh1. Alternatively: Isocitrate + NAD+ <=> 2-Oxoglutarate + CO2 + NADH + H+ (R00709, EC 1.1.1.41). Catalysed by isocitrate dehydrogenase (NAD+): idh3a (120808898), idh3g (120829109), 120829458, 120831382, idh3b (120834726).

## Glucuronate pathway (uronate pathway) (module M00014, complete in this genome)
1. UDP-glucose <=> UDP-glucuronate. UDP-glucose + H2O + 2 NAD+ <=> UDP-glucuronate + 2 NADH + 2 H+ (R00286, EC 1.1.1.22). Catalysed by UDPglucose 6-dehydrogenase: ugdh (120825610).
2. UDP-glucuronate <=> beta-D-Glucuronoside. UDP-glucuronate + ROH <=> UDP + beta-D-Glucuronoside (R01383, EC 2.4.1.17). Catalysed by glucuronosyltransferase: 120808586, 120810740, 120816255, 120819012, 120822215, 120822216, ugt5d1 (120822381), 120830157, 120830378, 120833860, 120833874, 120833886.
3. beta-D-Glucuronoside <=> D-Glucuronate. H2O + beta-D-Glucuronoside <=> D-Glucuronate + Alcohol (R01478, EC 3.2.1.31). Catalysed by beta-glucuronidase: gusb (120821344); klotho: kl (120823051).
4. D-Glucuronate <=> L-Gulonate. L-Gulonate + NADP+ <=> D-Glucuronate + NADPH + H+ (R01481, EC 1.1.1.2). Catalysed by alcohol dehydrogenase (NADP+): akr1a1b (120823776), akr1a1a (120830134).
5. L-Gulonate <=> 3-Dehydro-L-gulonate. L-Gulonate + NAD+ <=> 3-Dehydro-L-gulonate + NADH + H+ (R02640, EC 1.1.1.45). Catalysed by L-gulonate 3-dehydrogenase: cryl1 (120833953).
6. 3-Dehydro-L-gulonate <=> L-Xylulose. Reaction R01905. No gene is listed for this step.
7. L-Xylulose <=> Xylitol. Xylitol + NADP+ <=> L-Xylulose + NADPH + H+ (R01904, EC 1.1.1.10). Catalysed by L-xylulose reductase: dcxr (120818872).
8. Xylitol <=> D-Xylulose. Xylitol + NAD+ <=> D-Xylulose + NADH + H+ (R01896, EC 1.1.1.14). Catalysed by L-iditol 2-dehydrogenase: sord (120832781).
9. D-Xylulose <=> D-Xylulose 5-phosphate. ATP + D-Xylulose <=> ADP + D-Xylulose 5-phosphate (R01639, EC 2.7.1.17). Catalysed by xylulokinase: xylb (120811328).

## Heparan sulfate degradation (module M00078, complete in this genome)
1. Heparan sulfate <=> (GlcA)2 (GlcN)1 (GlcNAc)1 (LIdoA)1 (S)4. Heparan sulfate + H2O <=> Heparan sulfate + G13034 (R07811, EC 3.2.1.-). Catalysed by heparanase 2: 120820707.
2. (GlcA)2 (GlcN)1 (GlcNAc)1 (LIdoA)1 (S)4 <=> (GlcA)2 (GlcN)1 (GlcNAc)1 (LIdoA)1 (S)3. G13034 + H2O <=> G13035 + Sulfate (R07812, EC 3.1.6.13). Catalysed by iduronate 2-sulfatase: ids (120817090).
3. (GlcA)2 (GlcN)1 (GlcNAc)1 (LIdoA)1 (S)3 <=> (GlcA)2 (GlcN)1 (GlcNAc)1 (S)3. G13035 + H2O <=> G13036 + L-Iduronic acid (R07813, EC 3.2.1.76). Catalysed by L-iduronidase: idua (120830478).
4. (GlcA)2 (GlcN)1 (GlcNAc)1 (S)3 <=> (GlcA)2 (GlcN)1 (GlcNAc)1 (S)2. G13036 + H2O <=> G13037 + Sulfate (R07814, EC 3.10.1.1). Catalysed by N-sulfoglucosamine sulfohydrolase: sgsh (120824777).
5. (GlcA)2 (GlcN)1 (GlcNAc)1 (S)2 <=> (GlcA)2 (GlcNAc)2 (S)2. Acetyl-CoA + G13037 <=> CoA + G13038 (R07815, EC 2.3.1.78). Catalysed by heparan-alpha-glucosaminide N-acetyltransferase: si:dkey-192p21.6 (120820239), hgsnat (120825258).
6. (GlcA)2 (GlcNAc)2 (S)2 <=> (GlcA)2 (GlcNAc)1 (S)2. G13038 + H2O <=> G13039 + N-Acetyl-D-glucosamine (R07816, EC 3.2.1.50). Catalysed by alpha-N-acetylglucosaminidase: naglu (120819439).
7. (GlcA)2 (GlcNAc)1 (S)2 <=> (GlcA)2 (GlcNAc)1 (S)1. Reaction R07817. No gene is listed for this step.
8. (GlcA)2 (GlcNAc)1 (S)1 <=> (GlcA)1 (GlcNAc)1 (S)1. G13040 + H2O <=> G09660 + D-Glucuronate (R07818, EC 3.2.1.31). Catalysed by beta-glucuronidase: gusb.
9. (GlcA)1 (GlcNAc)1 (S)1 <=> (GlcA)1 (GlcNAc)1. G09660 + H2O <=> G02632 + Sulfate (R07819, EC 3.1.6.14). Catalysed by N-acetylglucosamine-6-sulfatase: gnsb (120815168), gnsa (120816983).

## beta-Oxidation, peroxisome, VLCFA (module M00861, complete in this genome)
1. (6Z,9Z,12Z,15Z,18Z,21Z)-Tetracosahexaenoyl-CoA => (2E,6Z,9Z,12Z,15Z,18Z,21Z)-Tetracosaheptaenoyl-CoA. (6Z,9Z,12Z,15Z,18Z,21Z)-Tetracosahexaenoyl-CoA + Oxygen <=> (2E,6Z,9Z,12Z,15Z,18Z,21Z)-Tetracosaheptaenoyl-CoA + Hydrogen peroxide (R07934, EC 1.3.3.6). Catalysed by acyl-CoA oxidase: acox3, acox1.
2. (2E,6Z,9Z,12Z,15Z,18Z,21Z)-Tetracosaheptaenoyl-CoA => (3R,6Z,9Z,12Z,15Z,18Z,21Z)-3-Hydroxytetracosahexaenoyl-CoA. (3R,6Z,9Z,12Z,15Z,18Z,21Z)-3-Hydroxytetracosahexaenoyl-CoA <=> (2E,6Z,9Z,12Z,15Z,18Z,21Z)-Tetracosaheptaenoyl-CoA + H2O (R07935, EC 4.2.1.119). Catalysed by (3R)-3-hydroxyacyl-CoA dehydrogenase / 3a,7a,12a-trihydroxy-5b-cholest-24-enoyl-CoA hydratase / enoyl-CoA hydratase 2: hsd17b4 (120830783).
3. (3R,6Z,9Z,12Z,15Z,18Z,21Z)-3-Hydroxytetracosahexaenoyl-CoA => (6Z,9Z,12Z,15Z,18Z,21Z)-3-Oxotetracosahexaenoyl-CoA. (3R,6Z,9Z,12Z,15Z,18Z,21Z)-3-Hydroxytetracosahexaenoyl-CoA + NAD+ <=> (6Z,9Z,12Z,15Z,18Z,21Z)-3-Oxotetracosahexaenoyl-CoA + NADH + H+ (R07936, EC 1.1.1.-). Catalysed by (3R)-3-hydroxyacyl-CoA dehydrogenase / 3a,7a,12a-trihydroxy-5b-cholest-24-enoyl-CoA hydratase / enoyl-CoA hydratase 2: hsd17b4.
4. (6Z,9Z,12Z,15Z,18Z,21Z)-3-Oxotetracosahexaenoyl-CoA => (4Z,7Z,10Z,13Z,16Z,19Z)-Docosahexaenoyl-CoA. (4Z,7Z,10Z,13Z,16Z,19Z)-Docosahexaenoyl-CoA + Acetyl-CoA <=> CoA + (6Z,9Z,12Z,15Z,18Z,21Z)-3-Oxotetracosahexaenoyl-CoA (R07937, EC 2.3.1.16, 2.3.1.176). Catalysed by acetyl-CoA acyltransferase 1: acaa1; sterol carrier protein 2: scp2a (120815649).
